KBase model GCF_000008545.1: Pyruvate metabolism
Organism: Thermotoga maritima MSB8
7 reactions and 5 genes.
The model file names no subsystems; reactions are grouped by the subsystem or pathway that their identifiers have in BiGG, VMH, KEGG or MetaCyc, so a group may be only a fragment of its pathway.

- 2 Cytochrome c3+ + L-Lactate <-> Pyruvate + 2 H+ + 2 Cytochrome c2+ in the cytosol. (S)-Lactate:ferricytochrome-c 2-oxidoreductase (EC 1.1.2.3), encoded by TM1867.
- ATP + Phosphate + Pyruvate <-> PPi + AMP + Phosphoenolpyruvate + 2 H+ in the cytosol. ATP:pyruvate,phosphate phosphotransferase (EC 2.7.9.1), encoded by TM0272.
- H2O + CO2 + Phosphoenolpyruvate -> Phosphate + Oxaloacetate + H+ in the cytosol. phosphate:oxaloacetate carboxy-lyase (adding phosphate;phosphoenolpyruvate-forming) (EC 4.1.1.31), no gene assigned.
- Oxaloacetate + H+ -> CO2 + Pyruvate in the cytosol. oxaloacetate carboxy-lyase (pyruvate-forming) (EC 1.1.1.38, 1.1.1.40, 4.1.1.112), encoded by TM0880.
- H2O + 1.5 O2 + Phosphate + Pyruvate + H+ -> CO2 + 2 H2O2 + Acetylphosphate in the cytosol. Pyruvate Oxidase (2), no gene assigned.
- H2O + Acetylphosphate -> Phosphate + Acetate + H+ in the cytosol. Acetyl phosphate phosphohydrolase (EC 3.6.1.7), encoded by TM1564.
- NADP + L-Malate -> NADPH + CO2 + Pyruvate in the cytosol. (S)-Malate:NADP+ oxidoreductase(oxaloacetate-decarboxylating) (EC 1.1.1.40), encoded by TM0542.